# Inactive pancreatic lipase-related protein 1 (gene PNLIPRP1, UniProt P54315, HMDBP00229); also called PL-RP1 (part 13 of 28)

Organism: Homo sapiens

## Associated metabolites
TG(16:1(9Z)/20:0/18:1(11Z)); TG(16:1(9Z)/20:0/18:1(9Z)); TG(16:1(9Z)/20:0/20:3(5Z,8Z,11Z)); TG(16:1(9Z)/20:0/22:1(13Z)); TG(16:1(9Z)/20:0/24:1(15Z)); TG(16:1(9Z)/20:0/18:2(9Z,12Z)); TG(16:1(9Z)/20:0/18:3(6Z,9Z,12Z)); TG(16:1(9Z)/20:0/20:2n6); TG(16:1(9Z)/20:0/20:3n6); TG(16:1(9Z)/20:0/22:2(13Z,16Z)); TG(16:1(9Z)/20:0/22:4(7Z,10Z,13Z,16Z)); TG(16:1(9Z)/20:0/22:5(4Z,7Z,10Z,13Z,16Z)); TG(16:1(9Z)/20:0/18:3(9Z,12Z,15Z)); TG(16:1(9Z)/20:0/18:4(6Z,9Z,12Z,15Z)); TG(16:1(9Z)/20:0/20:4(8Z,11Z,14Z,17Z)); TG(16:1(9Z)/20:0/20:5(5Z,8Z,11Z,14Z,17Z)); TG(16:1(9Z)/20:0/22:5(7Z,10Z,13Z,16Z,19Z)); TG(16:1(9Z)/20:0/22:6(4Z,7Z,10Z,13Z,16Z,19Z)); TG(16:1(9Z)/20:0/O-18:0); TG(16:1(9Z)/22:0/16:1(9Z)); TG(16:1(9Z)/22:0/18:1(11Z)); TG(16:1(9Z)/22:0/18:1(9Z)); TG(16:1(9Z)/22:0/20:1(11Z)); TG(16:1(9Z)/22:0/20:3(5Z,8Z,11Z)); TG(16:1(9Z)/22:0/22:1(13Z)); TG(16:1(9Z)/22:0/24:1(15Z)); TG(16:1(9Z)/22:0/18:2(9Z,12Z)); TG(16:1(9Z)/22:0/18:3(6Z,9Z,12Z)); TG(16:1(9Z)/22:0/20:2n6); TG(16:1(9Z)/22:0/20:3n6); TG(16:1(9Z)/22:0/20:4(5Z,8Z,11Z,14Z)); TG(16:1(9Z)/22:0/22:2(13Z,16Z)); TG(16:1(9Z)/22:0/22:4(7Z,10Z,13Z,16Z)); TG(16:1(9Z)/22:0/22:5(4Z,7Z,10Z,13Z,16Z)); TG(16:1(9Z)/22:0/18:3(9Z,12Z,15Z)); TG(16:1(9Z)/22:0/18:4(6Z,9Z,12Z,15Z)); TG(16:1(9Z)/22:0/20:4(8Z,11Z,14Z,17Z)); TG(16:1(9Z)/22:0/20:5(5Z,8Z,11Z,14Z,17Z)); TG(16:1(9Z)/22:0/22:5(7Z,10Z,13Z,16Z,19Z)); TG(16:1(9Z)/22:0/22:6(4Z,7Z,10Z,13Z,16Z,19Z)); TG(16:1(9Z)/22:0/O-18:0); TG(16:1(9Z)/24:0/16:1(9Z)); TG(16:1(9Z)/24:0/18:1(11Z)); TG(16:1(9Z)/24:0/18:1(9Z)); TG(16:1(9Z)/24:0/20:1(11Z)); TG(16:1(9Z)/24:0/20:3(5Z,8Z,11Z)); TG(16:1(9Z)/24:0/22:1(13Z)); TG(16:1(9Z)/24:0/24:1(15Z)); TG(16:1(9Z)/24:0/18:2(9Z,12Z)); TG(16:1(9Z)/24:0/18:3(6Z,9Z,12Z)); TG(16:1(9Z)/24:0/20:2n6); TG(16:1(9Z)/24:0/20:3n6); TG(16:1(9Z)/24:0/20:4(5Z,8Z,11Z,14Z)); TG(16:1(9Z)/24:0/22:2(13Z,16Z)); TG(16:1(9Z)/24:0/22:4(7Z,10Z,13Z,16Z)); TG(16:1(9Z)/24:0/22:5(4Z,7Z,10Z,13Z,16Z)); TG(16:1(9Z)/24:0/18:3(9Z,12Z,15Z)); TG(16:1(9Z)/24:0/18:4(6Z,9Z,12Z,15Z)); TG(16:1(9Z)/24:0/20:4(8Z,11Z,14Z,17Z)); TG(16:1(9Z)/24:0/20:5(5Z,8Z,11Z,14Z,17Z)); TG(16:1(9Z)/24:0/22:5(7Z,10Z,13Z,16Z,19Z)); TG(16:1(9Z)/24:0/22:6(4Z,7Z,10Z,13Z,16Z,19Z)); TG(16:1(9Z)/24:0/O-18:0); TG(16:1(9Z)/14:1(9Z)/16:1(9Z)); TG(16:1(9Z)/14:1(9Z)/18:1(11Z)); TG(16:1(9Z)/14:1(9Z)/18:1(9Z)); TG(16:1(9Z)/14:1(9Z)/20:1(11Z)); TG(16:1(9Z)/14:1(9Z)/20:3(5Z,8Z,11Z)); TG(16:1(9Z)/14:1(9Z)/22:1(13Z)); TG(16:1(9Z)/14:1(9Z)/24:1(15Z)); TG(16:1(9Z)/14:1(9Z)/18:2(9Z,12Z)); TG(16:1(9Z)/14:1(9Z)/18:3(6Z,9Z,12Z)); TG(16:1(9Z)/14:1(9Z)/20:2n6); TG(16:1(9Z)/14:1(9Z)/20:3n6); TG(16:1(9Z)/14:1(9Z)/20:4(5Z,8Z,11Z,14Z)); TG(16:1(9Z)/14:1(9Z)/22:2(13Z,16Z)); TG(16:1(9Z)/14:1(9Z)/22:4(7Z,10Z,13Z,16Z)); TG(16:1(9Z)/14:1(9Z)/22:5(4Z,7Z,10Z,13Z,16Z)); TG(16:1(9Z)/14:1(9Z)/18:3(9Z,12Z,15Z)); TG(16:1(9Z)/14:1(9Z)/18:4(6Z,9Z,12Z,15Z)); TG(16:1(9Z)/14:1(9Z)/20:4(8Z,11Z,14Z,17Z)); TG(16:1(9Z)/14:1(9Z)/20:5(5Z,8Z,11Z,14Z,17Z)); TG(16:1(9Z)/14:1(9Z)/22:5(7Z,10Z,13Z,16Z,19Z)); TG(16:1(9Z)/14:1(9Z)/22:6(4Z,7Z,10Z,13Z,16Z,19Z)); TG(16:1(9Z)/14:1(9Z)/O-18:0); TG(16:1(9Z)/16:1(9Z)/18:1(11Z)); TG(16:1(9Z)/16:1(9Z)/20:3(5Z,8Z,11Z)); TG(16:1(9Z)/16:1(9Z)/22:1(13Z)); TG(16:1(9Z)/16:1(9Z)/24:1(15Z)); TG(16:1(9Z)/16:1(9Z)/18:3(6Z,9Z,12Z)); TG(16:1(9Z)/16:1(9Z)/20:2n6); TG(16:1(9Z)/16:1(9Z)/20:3n6); TG(16:1(9Z)/16:1(9Z)/22:2(13Z,16Z)); TG(16:1(9Z)/16:1(9Z)/22:4(7Z,10Z,13Z,16Z)); TG(16:1(9Z)/16:1(9Z)/22:5(4Z,7Z,10Z,13Z,16Z)); TG(16:1(9Z)/16:1(9Z)/18:3(9Z,12Z,15Z)); TG(16:1(9Z)/16:1(9Z)/18:4(6Z,9Z,12Z,15Z)); TG(16:1(9Z)/16:1(9Z)/20:4(8Z,11Z,14Z,17Z)); TG(16:1(9Z)/16:1(9Z)/20:5(5Z,8Z,11Z,14Z,17Z)); TG(16:1(9Z)/16:1(9Z)/22:5(7Z,10Z,13Z,16Z,19Z)); TG(16:1(9Z)/16:1(9Z)/22:6(4Z,7Z,10Z,13Z,16Z,19Z)); TG(16:1(9Z)/16:1(9Z)/O-18:0); TG(16:1(9Z)/18:1(11Z)/16:1(9Z)); TG(16:1(9Z)/18:1(11Z)/18:1(11Z)); TG(16:1(9Z)/18:1(11Z)/18:1(9Z)); TG(16:1(9Z)/18:1(11Z)/20:1(11Z)); TG(16:1(9Z)/18:1(11Z)/20:3(5Z,8Z,11Z)); TG(16:1(9Z)/18:1(11Z)/22:1(13Z)); TG(16:1(9Z)/18:1(11Z)/24:1(15Z)); TG(16:1(9Z)/18:1(11Z)/18:2(9Z,12Z)); TG(16:1(9Z)/18:1(11Z)/18:3(6Z,9Z,12Z)); TG(16:1(9Z)/18:1(11Z)/20:2n6); TG(16:1(9Z)/18:1(11Z)/20:3n6); TG(16:1(9Z)/18:1(11Z)/20:4(5Z,8Z,11Z,14Z)); TG(16:1(9Z)/18:1(11Z)/22:2(13Z,16Z)); TG(16:1(9Z)/18:1(11Z)/22:4(7Z,10Z,13Z,16Z)); TG(16:1(9Z)/18:1(11Z)/22:5(4Z,7Z,10Z,13Z,16Z)); TG(16:1(9Z)/18:1(11Z)/18:3(9Z,12Z,15Z)); TG(16:1(9Z)/18:1(11Z)/18:4(6Z,9Z,12Z,15Z)); TG(16:1(9Z)/18:1(11Z)/20:4(8Z,11Z,14Z,17Z)); TG(16:1(9Z)/18:1(11Z)/20:5(5Z,8Z,11Z,14Z,17Z)); TG(16:1(9Z)/18:1(11Z)/22:5(7Z,10Z,13Z,16Z,19Z)); TG(16:1(9Z)/18:1(11Z)/22:6(4Z,7Z,10Z,13Z,16Z,19Z)); TG(16:1(9Z)/18:1(11Z)/O-18:0); TG(16:1(9Z)/18:1(9Z)/16:1(9Z)); TG(16:1(9Z)/18:1(9Z)/18:1(11Z)); TG(16:1(9Z)/18:1(9Z)/20:3(5Z,8Z,11Z)); TG(16:1(9Z)/18:1(9Z)/22:1(13Z)); TG(16:1(9Z)/18:1(9Z)/24:1(15Z)); TG(16:1(9Z)/18:1(9Z)/18:3(6Z,9Z,12Z)); TG(16:1(9Z)/18:1(9Z)/20:2n6); TG(16:1(9Z)/18:1(9Z)/20:3n6); TG(16:1(9Z)/18:1(9Z)/22:2(13Z,16Z)); TG(16:1(9Z)/18:1(9Z)/22:4(7Z,10Z,13Z,16Z)); TG(16:1(9Z)/18:1(9Z)/22:5(4Z,7Z,10Z,13Z,16Z)); TG(16:1(9Z)/18:1(9Z)/18:3(9Z,12Z,15Z)); TG(16:1(9Z)/18:1(9Z)/18:4(6Z,9Z,12Z,15Z)); TG(16:1(9Z)/18:1(9Z)/20:4(8Z,11Z,14Z,17Z)); TG(16:1(9Z)/18:1(9Z)/20:5(5Z,8Z,11Z,14Z,17Z)); TG(16:1(9Z)/18:1(9Z)/22:5(7Z,10Z,13Z,16Z,19Z)); TG(16:1(9Z)/18:1(9Z)/22:6(4Z,7Z,10Z,13Z,16Z,19Z)); TG(16:1(9Z)/18:1(9Z)/O-18:0); TG(16:1(9Z)/20:1(11Z)/16:1(9Z)); TG(16:1(9Z)/20:1(11Z)/18:1(11Z)); TG(16:1(9Z)/20:1(11Z)/18:1(9Z)); TG(16:1(9Z)/20:1(11Z)/20:3(5Z,8Z,11Z)); TG(16:1(9Z)/20:1(11Z)/22:1(13Z)); TG(16:1(9Z)/20:1(11Z)/24:1(15Z)); TG(16:1(9Z)/20:1(11Z)/18:2(9Z,12Z)); TG(16:1(9Z)/20:1(11Z)/18:3(6Z,9Z,12Z)); TG(16:1(9Z)/20:1(11Z)/20:2n6); TG(16:1(9Z)/20:1(11Z)/20:3n6); TG(16:1(9Z)/20:1(11Z)/22:2(13Z,16Z)); TG(16:1(9Z)/20:1(11Z)/22:4(7Z,10Z,13Z,16Z)); TG(16:1(9Z)/20:1(11Z)/22:5(4Z,7Z,10Z,13Z,16Z)); TG(16:1(9Z)/20:1(11Z)/18:3(9Z,12Z,15Z)); TG(16:1(9Z)/20:1(11Z)/18:4(6Z,9Z,12Z,15Z)); TG(16:1(9Z)/20:1(11Z)/20:4(8Z,11Z,14Z,17Z)); TG(16:1(9Z)/20:1(11Z)/20:5(5Z,8Z,11Z,14Z,17Z)); TG(16:1(9Z)/20:1(11Z)/22:5(7Z,10Z,13Z,16Z,19Z)); TG(16:1(9Z)/20:1(11Z)/22:6(4Z,7Z,10Z,13Z,16Z,19Z)); TG(16:1(9Z)/20:1(11Z)/O-18:0); TG(16:1(9Z)/20:3(5Z,8Z,11Z)/16:1(9Z)); TG(16:1(9Z)/20:3(5Z,8Z,11Z)/18:1(11Z)); TG(16:1(9Z)/20:3(5Z,8Z,11Z)/18:1(9Z)); TG(16:1(9Z)/20:3(5Z,8Z,11Z)/20:1(11Z)); TG(16:1(9Z)/20:3(5Z,8Z,11Z)/20:3(5Z,8Z,11Z)); TG(16:1(9Z)/20:3(5Z,8Z,11Z)/22:1(13Z)); TG(16:1(9Z)/20:3(5Z,8Z,11Z)/24:1(15Z)); TG(16:1(9Z)/20:3(5Z,8Z,11Z)/18:2(9Z,12Z)); TG(16:1(9Z)/20:3(5Z,8Z,11Z)/18:3(6Z,9Z,12Z)); TG(16:1(9Z)/20:3(5Z,8Z,11Z)/20:2n6); TG(16:1(9Z)/20:3(5Z,8Z,11Z)/20:3n6); TG(16:1(9Z)/20:3(5Z,8Z,11Z)/20:4(5Z,8Z,11Z,14Z)); TG(16:1(9Z)/20:3(5Z,8Z,11Z)/22:2(13Z,16Z)); TG(16:1(9Z)/20:3(5Z,8Z,11Z)/22:4(7Z,10Z,13Z,16Z)); TG(16:1(9Z)/20:3(5Z,8Z,11Z)/22:5(4Z,7Z,10Z,13Z,16Z)); TG(16:1(9Z)/20:3(5Z,8Z,11Z)/18:3(9Z,12Z,15Z)); TG(16:1(9Z)/20:3(5Z,8Z,11Z)/18:4(6Z,9Z,12Z,15Z)); TG(16:1(9Z)/20:3(5Z,8Z,11Z)/20:4(8Z,11Z,14Z,17Z)); TG(16:1(9Z)/20:3(5Z,8Z,11Z)/20:5(5Z,8Z,11Z,14Z,17Z)); TG(16:1(9Z)/20:3(5Z,8Z,11Z)/22:5(7Z,10Z,13Z,16Z,19Z)); TG(16:1(9Z)/20:3(5Z,8Z,11Z)/22:6(4Z,7Z,10Z,13Z,16Z,19Z)); TG(16:1(9Z)/20:3(5Z,8Z,11Z)/O-18:0); TG(16:1(9Z)/22:1(13Z)/16:1(9Z)); TG(16:1(9Z)/22:1(13Z)/18:1(11Z)); TG(16:1(9Z)/22:1(13Z)/18:1(9Z)); TG(16:1(9Z)/22:1(13Z)/20:1(11Z)); TG(16:1(9Z)/22:1(13Z)/20:3(5Z,8Z,11Z)); TG(16:1(9Z)/22:1(13Z)/22:1(13Z)); TG(16:1(9Z)/22:1(13Z)/24:1(15Z)); TG(16:1(9Z)/22:1(13Z)/18:2(9Z,12Z)); TG(16:1(9Z)/22:1(13Z)/18:3(6Z,9Z,12Z)); TG(16:1(9Z)/22:1(13Z)/20:2n6); TG(16:1(9Z)/22:1(13Z)/20:3n6); TG(16:1(9Z)/22:1(13Z)/20:4(5Z,8Z,11Z,14Z)); TG(16:1(9Z)/22:1(13Z)/22:2(13Z,16Z)); TG(16:1(9Z)/22:1(13Z)/22:4(7Z,10Z,13Z,16Z)); TG(16:1(9Z)/22:1(13Z)/22:5(4Z,7Z,10Z,13Z,16Z)); TG(16:1(9Z)/22:1(13Z)/18:3(9Z,12Z,15Z)); TG(16:1(9Z)/22:1(13Z)/18:4(6Z,9Z,12Z,15Z)); TG(16:1(9Z)/22:1(13Z)/20:4(8Z,11Z,14Z,17Z)); TG(16:1(9Z)/22:1(13Z)/20:5(5Z,8Z,11Z,14Z,17Z)); TG(16:1(9Z)/22:1(13Z)/22:5(7Z,10Z,13Z,16Z,19Z)); TG(16:1(9Z)/22:1(13Z)/22:6(4Z,7Z,10Z,13Z,16Z,19Z)); TG(16:1(9Z)/22:1(13Z)/O-18:0); TG(16:1(9Z)/24:1(15Z)/16:1(9Z)); TG(16:1(9Z)/24:1(15Z)/18:1(11Z)); TG(16:1(9Z)/24:1(15Z)/18:1(9Z)); TG(16:1(9Z)/24:1(15Z)/20:1(11Z)); TG(16:1(9Z)/24:1(15Z)/20:3(5Z,8Z,11Z)); TG(16:1(9Z)/24:1(15Z)/22:1(13Z)); TG(16:1(9Z)/24:1(15Z)/24:1(15Z)); TG(16:1(9Z)/24:1(15Z)/18:2(9Z,12Z)); TG(16:1(9Z)/24:1(15Z)/18:3(6Z,9Z,12Z)); TG(16:1(9Z)/24:1(15Z)/20:2n6); TG(16:1(9Z)/24:1(15Z)/20:3n6); TG(16:1(9Z)/24:1(15Z)/20:4(5Z,8Z,11Z,14Z)); TG(16:1(9Z)/24:1(15Z)/22:2(13Z,16Z)); TG(16:1(9Z)/24:1(15Z)/22:4(7Z,10Z,13Z,16Z)); TG(16:1(9Z)/24:1(15Z)/22:5(4Z,7Z,10Z,13Z,16Z)); TG(16:1(9Z)/24:1(15Z)/18:3(9Z,12Z,15Z)); TG(16:1(9Z)/24:1(15Z)/18:4(6Z,9Z,12Z,15Z)); TG(16:1(9Z)/24:1(15Z)/20:4(8Z,11Z,14Z,17Z)); TG(16:1(9Z)/24:1(15Z)/20:5(5Z,8Z,11Z,14Z,17Z)); TG(16:1(9Z)/24:1(15Z)/22:5(7Z,10Z,13Z,16Z,19Z)); TG(16:1(9Z)/24:1(15Z)/22:6(4Z,7Z,10Z,13Z,16Z,19Z)); TG(16:1(9Z)/24:1(15Z)/O-18:0); TG(16:1(9Z)/18:2(9Z,12Z)/16:1(9Z)); TG(16:1(9Z)/18:2(9Z,12Z)/18:1(11Z)); TG(16:1(9Z)/18:2(9Z,12Z)/18:1(9Z)); TG(16:1(9Z)/18:2(9Z,12Z)/20:3(5Z,8Z,11Z)); TG(16:1(9Z)/18:2(9Z,12Z)/22:1(13Z)); TG(16:1(9Z)/18:2(9Z,12Z)/24:1(15Z)); TG(16:1(9Z)/18:2(9Z,12Z)/18:3(6Z,9Z,12Z)); TG(16:1(9Z)/18:2(9Z,12Z)/20:2n6); TG(16:1(9Z)/18:2(9Z,12Z)/20:3n6); TG(16:1(9Z)/18:2(9Z,12Z)/22:2(13Z,16Z)); TG(16:1(9Z)/18:2(9Z,12Z)/22:4(7Z,10Z,13Z,16Z)); TG(16:1(9Z)/18:2(9Z,12Z)/22:5(4Z,7Z,10Z,13Z,16Z)); TG(16:1(9Z)/18:2(9Z,12Z)/18:3(9Z,12Z,15Z)); TG(16:1(9Z)/18:2(9Z,12Z)/18:4(6Z,9Z,12Z,15Z)); TG(16:1(9Z)/18:2(9Z,12Z)/20:4(8Z,11Z,14Z,17Z)); TG(16:1(9Z)/18:2(9Z,12Z)/20:5(5Z,8Z,11Z,14Z,17Z)); TG(16:1(9Z)/18:2(9Z,12Z)/22:5(7Z,10Z,13Z,16Z,19Z)); TG(16:1(9Z)/18:2(9Z,12Z)/22:6(4Z,7Z,10Z,13Z,16Z,19Z)); TG(16:1(9Z)/18:2(9Z,12Z)/O-18:0); TG(16:1(9Z)/18:3(6Z,9Z,12Z)/16:1(9Z)); TG(16:1(9Z)/18:3(6Z,9Z,12Z)/18:1(11Z)); TG(16:1(9Z)/18:3(6Z,9Z,12Z)/18:1(9Z)); TG(16:1(9Z)/18:3(6Z,9Z,12Z)/20:1(11Z)); TG(16:1(9Z)/18:3(6Z,9Z,12Z)/20:3(5Z,8Z,11Z)); TG(16:1(9Z)/18:3(6Z,9Z,12Z)/22:1(13Z)); TG(16:1(9Z)/18:3(6Z,9Z,12Z)/24:1(15Z)); TG(16:1(9Z)/18:3(6Z,9Z,12Z)/18:2(9Z,12Z)); TG(16:1(9Z)/18:3(6Z,9Z,12Z)/18:3(6Z,9Z,12Z)); TG(16:1(9Z)/18:3(6Z,9Z,12Z)/20:2n6); TG(16:1(9Z)/18:3(6Z,9Z,12Z)/20:3n6); TG(16:1(9Z)/18:3(6Z,9Z,12Z)/20:4(5Z,8Z,11Z,14Z)); TG(16:1(9Z)/18:3(6Z,9Z,12Z)/22:2(13Z,16Z)); TG(16:1(9Z)/18:3(6Z,9Z,12Z)/22:4(7Z,10Z,13Z,16Z)); TG(16:1(9Z)/18:3(6Z,9Z,12Z)/22:5(4Z,7Z,10Z,13Z,16Z)); TG(16:1(9Z)/18:3(6Z,9Z,12Z)/18:3(9Z,12Z,15Z)); TG(16:1(9Z)/18:3(6Z,9Z,12Z)/18:4(6Z,9Z,12Z,15Z)); TG(16:1(9Z)/18:3(6Z,9Z,12Z)/20:4(8Z,11Z,14Z,17Z)); TG(16:1(9Z)/18:3(6Z,9Z,12Z)/20:5(5Z,8Z,11Z,14Z,17Z)); TG(16:1(9Z)/18:3(6Z,9Z,12Z)/22:5(7Z,10Z,13Z,16Z,19Z)); TG(16:1(9Z)/18:3(6Z,9Z,12Z)/22:6(4Z,7Z,10Z,13Z,16Z,19Z)); TG(16:1(9Z)/18:3(6Z,9Z,12Z)/O-18:0); TG(16:1(9Z)/20:2n6/16:1(9Z)); TG(16:1(9Z)/20:2n6/18:1(11Z)); TG(16:1(9Z)/20:2n6/18:1(9Z)); TG(16:1(9Z)/20:2n6/20:1(11Z)); TG(16:1(9Z)/20:2n6/20:3(5Z,8Z,11Z)); TG(16:1(9Z)/20:2n6/22:1(13Z)); TG(16:1(9Z)/20:2n6/24:1(15Z)); TG(16:1(9Z)/20:2n6/18:2(9Z,12Z)); TG(16:1(9Z)/20:2n6/18:3(6Z,9Z,12Z)); TG(16:1(9Z)/20:2n6/20:2n6); TG(16:1(9Z)/20:2n6/20:3n6); TG(16:1(9Z)/20:2n6/20:4(5Z,8Z,11Z,14Z)); TG(16:1(9Z)/20:2n6/22:2(13Z,16Z)); TG(16:1(9Z)/20:2n6/22:4(7Z,10Z,13Z,16Z)); TG(16:1(9Z)/20:2n6/22:5(4Z,7Z,10Z,13Z,16Z)); TG(16:1(9Z)/20:2n6/18:3(9Z,12Z,15Z)); TG(16:1(9Z)/20:2n6/18:4(6Z,9Z,12Z,15Z)); TG(16:1(9Z)/20:2n6/20:4(8Z,11Z,14Z,17Z)); TG(16:1(9Z)/20:2n6/20:5(5Z,8Z,11Z,14Z,17Z)); TG(16:1(9Z)/20:2n6/22:5(7Z,10Z,13Z,16Z,19Z)); TG(16:1(9Z)/20:2n6/22:6(4Z,7Z,10Z,13Z,16Z,19Z)); TG(16:1(9Z)/20:2n6/O-18:0); TG(16:1(9Z)/20:3n6/16:1(9Z)); TG(16:1(9Z)/20:3n6/18:1(11Z)); TG(16:1(9Z)/20:3n6/18:1(9Z)); TG(16:1(9Z)/20:3n6/20:1(11Z)); TG(16:1(9Z)/20:3n6/20:3(5Z,8Z,11Z)); TG(16:1(9Z)/20:3n6/22:1(13Z)); TG(16:1(9Z)/20:3n6/24:1(15Z)); TG(16:1(9Z)/20:3n6/18:2(9Z,12Z)); TG(16:1(9Z)/20:3n6/18:3(6Z,9Z,12Z)); TG(16:1(9Z)/20:3n6/20:2n6); TG(16:1(9Z)/20:3n6/20:3n6); TG(16:1(9Z)/20:3n6/20:4(5Z,8Z,11Z,14Z)); TG(16:1(9Z)/20:3n6/22:2(13Z,16Z)); TG(16:1(9Z)/20:3n6/22:4(7Z,10Z,13Z,16Z)); TG(16:1(9Z)/20:3n6/22:5(4Z,7Z,10Z,13Z,16Z)); TG(16:1(9Z)/20:3n6/18:3(9Z,12Z,15Z)); TG(16:1(9Z)/20:3n6/18:4(6Z,9Z,12Z,15Z)); TG(16:1(9Z)/20:3n6/20:4(8Z,11Z,14Z,17Z)); TG(16:1(9Z)/20:3n6/20:5(5Z,8Z,11Z,14Z,17Z)); TG(16:1(9Z)/20:3n6/22:5(7Z,10Z,13Z,16Z,19Z)); TG(16:1(9Z)/20:3n6/22:6(4Z,7Z,10Z,13Z,16Z,19Z)); TG(16:1(9Z)/20:3n6/O-18:0); TG(16:1(9Z)/20:4(5Z,8Z,11Z,14Z)/16:1(9Z)); TG(16:1(9Z)/20:4(5Z,8Z,11Z,14Z)/18:1(11Z)); TG(16:1(9Z)/20:4(5Z,8Z,11Z,14Z)/18:1(9Z)); TG(16:1(9Z)/20:4(5Z,8Z,11Z,14Z)/20:1(11Z)); TG(16:1(9Z)/20:4(5Z,8Z,11Z,14Z)/20:3(5Z,8Z,11Z)); TG(16:1(9Z)/20:4(5Z,8Z,11Z,14Z)/22:1(13Z)); TG(16:1(9Z)/20:4(5Z,8Z,11Z,14Z)/24:1(15Z)); TG(16:1(9Z)/20:4(5Z,8Z,11Z,14Z)/18:2(9Z,12Z)); TG(16:1(9Z)/20:4(5Z,8Z,11Z,14Z)/18:3(6Z,9Z,12Z)); TG(16:1(9Z)/20:4(5Z,8Z,11Z,14Z)/20:2n6); TG(16:1(9Z)/20:4(5Z,8Z,11Z,14Z)/20:3n6); TG(16:1(9Z)/20:4(5Z,8Z,11Z,14Z)/22:2(13Z,16Z)); TG(16:1(9Z)/20:4(5Z,8Z,11Z,14Z)/22:4(7Z,10Z,13Z,16Z)); TG(16:1(9Z)/20:4(5Z,8Z,11Z,14Z)/22:5(4Z,7Z,10Z,13Z,16Z)); TG(16:1(9Z)/20:4(5Z,8Z,11Z,14Z)/18:3(9Z,12Z,15Z)); TG(16:1(9Z)/20:4(5Z,8Z,11Z,14Z)/18:4(6Z,9Z,12Z,15Z)); TG(16:1(9Z)/20:4(5Z,8Z,11Z,14Z)/20:4(8Z,11Z,14Z,17Z)); TG(16:1(9Z)/20:4(5Z,8Z,11Z,14Z)/20:5(5Z,8Z,11Z,14Z,17Z)); TG(16:1(9Z)/20:4(5Z,8Z,11Z,14Z)/22:5(7Z,10Z,13Z,16Z,19Z)); TG(16:1(9Z)/20:4(5Z,8Z,11Z,14Z)/22:6(4Z,7Z,10Z,13Z,16Z,19Z)); TG(16:1(9Z)/20:4(5Z,8Z,11Z,14Z)/O-18:0); TG(16:1(9Z)/22:2(13Z,16Z)/16:1(9Z)); TG(16:1(9Z)/22:2(13Z,16Z)/18:1(11Z)); TG(16:1(9Z)/22:2(13Z,16Z)/18:1(9Z)); TG(16:1(9Z)/22:2(13Z,16Z)/20:1(11Z)); TG(16:1(9Z)/22:2(13Z,16Z)/20:3(5Z,8Z,11Z)); TG(16:1(9Z)/22:2(13Z,16Z)/22:1(13Z)); TG(16:1(9Z)/22:2(13Z,16Z)/24:1(15Z)); TG(16:1(9Z)/22:2(13Z,16Z)/18:2(9Z,12Z)); TG(16:1(9Z)/22:2(13Z,16Z)/18:3(6Z,9Z,12Z)); TG(16:1(9Z)/22:2(13Z,16Z)/20:2n6); TG(16:1(9Z)/22:2(13Z,16Z)/20:3n6); TG(16:1(9Z)/22:2(13Z,16Z)/20:4(5Z,8Z,11Z,14Z)); TG(16:1(9Z)/22:2(13Z,16Z)/22:2(13Z,16Z)); TG(16:1(9Z)/22:2(13Z,16Z)/22:4(7Z,10Z,13Z,16Z)); TG(16:1(9Z)/22:2(13Z,16Z)/22:5(4Z,7Z,10Z,13Z,16Z)); TG(16:1(9Z)/22:2(13Z,16Z)/18:3(9Z,12Z,15Z)); TG(16:1(9Z)/22:2(13Z,16Z)/18:4(6Z,9Z,12Z,15Z)); TG(16:1(9Z)/22:2(13Z,16Z)/20:4(8Z,11Z,14Z,17Z)); TG(16:1(9Z)/22:2(13Z,16Z)/20:5(5Z,8Z,11Z,14Z,17Z)); TG(16:1(9Z)/22:2(13Z,16Z)/22:5(7Z,10Z,13Z,16Z,19Z)); TG(16:1(9Z)/22:2(13Z,16Z)/22:6(4Z,7Z,10Z,13Z,16Z,19Z)); TG(16:1(9Z)/22:2(13Z,16Z)/O-18:0); TG(16:1(9Z)/22:4(7Z,10Z,13Z,16Z)/16:1(9Z)); TG(16:1(9Z)/22:4(7Z,10Z,13Z,16Z)/18:1(11Z)); TG(16:1(9Z)/22:4(7Z,10Z,13Z,16Z)/18:1(9Z)); TG(16:1(9Z)/22:4(7Z,10Z,13Z,16Z)/20:1(11Z)); TG(16:1(9Z)/22:4(7Z,10Z,13Z,16Z)/20:3(5Z,8Z,11Z)); TG(16:1(9Z)/22:4(7Z,10Z,13Z,16Z)/22:1(13Z)); TG(16:1(9Z)/22:4(7Z,10Z,13Z,16Z)/24:1(15Z)); TG(16:1(9Z)/22:4(7Z,10Z,13Z,16Z)/18:2(9Z,12Z)); TG(16:1(9Z)/22:4(7Z,10Z,13Z,16Z)/18:3(6Z,9Z,12Z)); TG(16:1(9Z)/22:4(7Z,10Z,13Z,16Z)/20:2n6); TG(16:1(9Z)/22:4(7Z,10Z,13Z,16Z)/20:3n6); TG(16:1(9Z)/22:4(7Z,10Z,13Z,16Z)/20:4(5Z,8Z,11Z,14Z)); TG(16:1(9Z)/22:4(7Z,10Z,13Z,16Z)/22:2(13Z,16Z)); TG(16:1(9Z)/22:4(7Z,10Z,13Z,16Z)/22:4(7Z,10Z,13Z,16Z)); TG(16:1(9Z)/22:4(7Z,10Z,13Z,16Z)/22:5(4Z,7Z,10Z,13Z,16Z)); TG(16:1(9Z)/22:4(7Z,10Z,13Z,16Z)/18:3(9Z,12Z,15Z)); TG(16:1(9Z)/22:4(7Z,10Z,13Z,16Z)/18:4(6Z,9Z,12Z,15Z)); TG(16:1(9Z)/22:4(7Z,10Z,13Z,16Z)/20:4(8Z,11Z,14Z,17Z)); TG(16:1(9Z)/22:4(7Z,10Z,13Z,16Z)/20:5(5Z,8Z,11Z,14Z,17Z)); TG(16:1(9Z)/22:4(7Z,10Z,13Z,16Z)/22:5(7Z,10Z,13Z,16Z,19Z)); TG(16:1(9Z)/22:4(7Z,10Z,13Z,16Z)/22:6(4Z,7Z,10Z,13Z,16Z,19Z)); TG(16:1(9Z)/22:4(7Z,10Z,13Z,16Z)/O-18:0); TG(16:1(9Z)/22:5(4Z,7Z,10Z,13Z,16Z)/16:1(9Z)); TG(16:1(9Z)/22:5(4Z,7Z,10Z,13Z,16Z)/18:1(11Z)); TG(16:1(9Z)/22:5(4Z,7Z,10Z,13Z,16Z)/18:1(9Z)); TG(16:1(9Z)/22:5(4Z,7Z,10Z,13Z,16Z)/20:1(11Z)); TG(16:1(9Z)/22:5(4Z,7Z,10Z,13Z,16Z)/20:3(5Z,8Z,11Z)); TG(16:1(9Z)/22:5(4Z,7Z,10Z,13Z,16Z)/22:1(13Z)); TG(16:1(9Z)/22:5(4Z,7Z,10Z,13Z,16Z)/24:1(15Z)); TG(16:1(9Z)/22:5(4Z,7Z,10Z,13Z,16Z)/18:2(9Z,12Z)); TG(16:1(9Z)/22:5(4Z,7Z,10Z,13Z,16Z)/18:3(6Z,9Z,12Z)); TG(16:1(9Z)/22:5(4Z,7Z,10Z,13Z,16Z)/20:2n6); TG(16:1(9Z)/22:5(4Z,7Z,10Z,13Z,16Z)/20:3n6); TG(16:1(9Z)/22:5(4Z,7Z,10Z,13Z,16Z)/20:4(5Z,8Z,11Z,14Z)); TG(16:1(9Z)/22:5(4Z,7Z,10Z,13Z,16Z)/22:2(13Z,16Z)); TG(16:1(9Z)/22:5(4Z,7Z,10Z,13Z,16Z)/22:4(7Z,10Z,13Z,16Z)); TG(16:1(9Z)/22:5(4Z,7Z,10Z,13Z,16Z)/22:5(4Z,7Z,10Z,13Z,16Z)); TG(16:1(9Z)/22:5(4Z,7Z,10Z,13Z,16Z)/18:3(9Z,12Z,15Z)); TG(16:1(9Z)/22:5(4Z,7Z,10Z,13Z,16Z)/18:4(6Z,9Z,12Z,15Z)); TG(16:1(9Z)/22:5(4Z,7Z,10Z,13Z,16Z)/20:4(8Z,11Z,14Z,17Z)); TG(16:1(9Z)/22:5(4Z,7Z,10Z,13Z,16Z)/20:5(5Z,8Z,11Z,14Z,17Z)); TG(16:1(9Z)/22:5(4Z,7Z,10Z,13Z,16Z)/22:5(7Z,10Z,13Z,16Z,19Z)); TG(16:1(9Z)/22:5(4Z,7Z,10Z,13Z,16Z)/22:6(4Z,7Z,10Z,13Z,16Z,19Z)); TG(16:1(9Z)/22:5(4Z,7Z,10Z,13Z,16Z)/O-18:0); TG(16:1(9Z)/18:3(9Z,12Z,15Z)/16:1(9Z)); TG(16:1(9Z)/18:3(9Z,12Z,15Z)/18:1(11Z)); TG(16:1(9Z)/18:3(9Z,12Z,15Z)/18:1(9Z)); TG(16:1(9Z)/18:3(9Z,12Z,15Z)/20:1(11Z)); TG(16:1(9Z)/18:3(9Z,12Z,15Z)/20:3(5Z,8Z,11Z)); TG(16:1(9Z)/18:3(9Z,12Z,15Z)/22:1(13Z)); TG(16:1(9Z)/18:3(9Z,12Z,15Z)/24:1(15Z)); TG(16:1(9Z)/18:3(9Z,12Z,15Z)/18:2(9Z,12Z)); TG(16:1(9Z)/18:3(9Z,12Z,15Z)/18:3(6Z,9Z,12Z)); TG(16:1(9Z)/18:3(9Z,12Z,15Z)/20:2n6); TG(16:1(9Z)/18:3(9Z,12Z,15Z)/20:3n6); TG(16:1(9Z)/18:3(9Z,12Z,15Z)/20:4(5Z,8Z,11Z,14Z)); TG(16:1(9Z)/18:3(9Z,12Z,15Z)/22:2(13Z,16Z)); TG(16:1(9Z)/18:3(9Z,12Z,15Z)/22:4(7Z,10Z,13Z,16Z)); TG(16:1(9Z)/18:3(9Z,12Z,15Z)/22:5(4Z,7Z,10Z,13Z,16Z)); TG(16:1(9Z)/18:3(9Z,12Z,15Z)/18:3(9Z,12Z,15Z)); TG(16:1(9Z)/18:3(9Z,12Z,15Z)/18:4(6Z,9Z,12Z,15Z)); TG(16:1(9Z)/18:3(9Z,12Z,15Z)/20:4(8Z,11Z,14Z,17Z)); TG(16:1(9Z)/18:3(9Z,12Z,15Z)/20:5(5Z,8Z,11Z,14Z,17Z)); TG(16:1(9Z)/18:3(9Z,12Z,15Z)/22:5(7Z,10Z,13Z,16Z,19Z)); TG(16:1(9Z)/18:3(9Z,12Z,15Z)/22:6(4Z,7Z,10Z,13Z,16Z,19Z)); TG(16:1(9Z)/18:3(9Z,12Z,15Z)/O-18:0); TG(16:1(9Z)/18:4(6Z,9Z,12Z,15Z)/16:1(9Z)); TG(16:1(9Z)/18:4(6Z,9Z,12Z,15Z)/18:1(11Z)); TG(16:1(9Z)/18:4(6Z,9Z,12Z,15Z)/18:1(9Z)); TG(16:1(9Z)/18:4(6Z,9Z,12Z,15Z)/20:1(11Z)); TG(16:1(9Z)/18:4(6Z,9Z,12Z,15Z)/20:3(5Z,8Z,11Z)); TG(16:1(9Z)/18:4(6Z,9Z,12Z,15Z)/22:1(13Z)); TG(16:1(9Z)/18:4(6Z,9Z,12Z,15Z)/24:1(15Z)); TG(16:1(9Z)/18:4(6Z,9Z,12Z,15Z)/18:2(9Z,12Z)); TG(16:1(9Z)/18:4(6Z,9Z,12Z,15Z)/18:3(6Z,9Z,12Z)); TG(16:1(9Z)/18:4(6Z,9Z,12Z,15Z)/20:2n6); TG(16:1(9Z)/18:4(6Z,9Z,12Z,15Z)/20:3n6); TG(16:1(9Z)/18:4(6Z,9Z,12Z,15Z)/20:4(5Z,8Z,11Z,14Z)); TG(16:1(9Z)/18:4(6Z,9Z,12Z,15Z)/22:2(13Z,16Z)); TG(16:1(9Z)/18:4(6Z,9Z,12Z,15Z)/22:4(7Z,10Z,13Z,16Z)); TG(16:1(9Z)/18:4(6Z,9Z,12Z,15Z)/22:5(4Z,7Z,10Z,13Z,16Z)); TG(16:1(9Z)/18:4(6Z,9Z,12Z,15Z)/18:3(9Z,12Z,15Z)); TG(16:1(9Z)/18:4(6Z,9Z,12Z,15Z)/18:4(6Z,9Z,12Z,15Z)); TG(16:1(9Z)/18:4(6Z,9Z,12Z,15Z)/20:4(8Z,11Z,14Z,17Z)); TG(16:1(9Z)/18:4(6Z,9Z,12Z,15Z)/20:5(5Z,8Z,11Z,14Z,17Z)); TG(16:1(9Z)/18:4(6Z,9Z,12Z,15Z)/22:5(7Z,10Z,13Z,16Z,19Z)); TG(16:1(9Z)/18:4(6Z,9Z,12Z,15Z)/22:6(4Z,7Z,10Z,13Z,16Z,19Z)); TG(16:1(9Z)/18:4(6Z,9Z,12Z,15Z)/O-18:0); TG(16:1(9Z)/20:4(8Z,11Z,14Z,17Z)/16:1(9Z)); TG(16:1(9Z)/20:4(8Z,11Z,14Z,17Z)/18:1(11Z)); TG(16:1(9Z)/20:4(8Z,11Z,14Z,17Z)/18:1(9Z)); TG(16:1(9Z)/20:4(8Z,11Z,14Z,17Z)/20:1(11Z)); TG(16:1(9Z)/20:4(8Z,11Z,14Z,17Z)/20:3(5Z,8Z,11Z)); TG(16:1(9Z)/20:4(8Z,11Z,14Z,17Z)/22:1(13Z)); TG(16:1(9Z)/20:4(8Z,11Z,14Z,17Z)/24:1(15Z)); TG(16:1(9Z)/20:4(8Z,11Z,14Z,17Z)/18:2(9Z,12Z)); TG(16:1(9Z)/20:4(8Z,11Z,14Z,17Z)/18:3(6Z,9Z,12Z)); TG(16:1(9Z)/20:4(8Z,11Z,14Z,17Z)/20:2n6); TG(16:1(9Z)/20:4(8Z,11Z,14Z,17Z)/20:3n6); TG(16:1(9Z)/20:4(8Z,11Z,14Z,17Z)/20:4(5Z,8Z,11Z,14Z)); TG(16:1(9Z)/20:4(8Z,11Z,14Z,17Z)/22:2(13Z,16Z)); TG(16:1(9Z)/20:4(8Z,11Z,14Z,17Z)/22:4(7Z,10Z,13Z,16Z)); TG(16:1(9Z)/20:4(8Z,11Z,14Z,17Z)/22:5(4Z,7Z,10Z,13Z,16Z)); TG(16:1(9Z)/20:4(8Z,11Z,14Z,17Z)/18:3(9Z,12Z,15Z)); TG(16:1(9Z)/20:4(8Z,11Z,14Z,17Z)/18:4(6Z,9Z,12Z,15Z)); TG(16:1(9Z)/20:4(8Z,11Z,14Z,17Z)/20:4(8Z,11Z,14Z,17Z)); TG(16:1(9Z)/20:4(8Z,11Z,14Z,17Z)/20:5(5Z,8Z,11Z,14Z,17Z)); TG(16:1(9Z)/20:4(8Z,11Z,14Z,17Z)/22:5(7Z,10Z,13Z,16Z,19Z)); TG(16:1(9Z)/20:4(8Z,11Z,14Z,17Z)/22:6(4Z,7Z,10Z,13Z,16Z,19Z)); TG(16:1(9Z)/20:4(8Z,11Z,14Z,17Z)/O-18:0); TG(16:1(9Z)/20:5(5Z,8Z,11Z,14Z,17Z)/16:1(9Z)); TG(16:1(9Z)/20:5(5Z,8Z,11Z,14Z,17Z)/18:1(11Z)); TG(16:1(9Z)/20:5(5Z,8Z,11Z,14Z,17Z)/18:1(9Z)); TG(16:1(9Z)/20:5(5Z,8Z,11Z,14Z,17Z)/20:1(11Z)); TG(16:1(9Z)/20:5(5Z,8Z,11Z,14Z,17Z)/20:3(5Z,8Z,11Z)); TG(16:1(9Z)/20:5(5Z,8Z,11Z,14Z,17Z)/22:1(13Z)); TG(16:1(9Z)/20:5(5Z,8Z,11Z,14Z,17Z)/24:1(15Z)); TG(16:1(9Z)/20:5(5Z,8Z,11Z,14Z,17Z)/18:2(9Z,12Z)); TG(16:1(9Z)/20:5(5Z,8Z,11Z,14Z,17Z)/18:3(6Z,9Z,12Z)); TG(16:1(9Z)/20:5(5Z,8Z,11Z,14Z,17Z)/20:2n6); TG(16:1(9Z)/20:5(5Z,8Z,11Z,14Z,17Z)/20:3n6); TG(16:1(9Z)/20:5(5Z,8Z,11Z,14Z,17Z)/20:4(5Z,8Z,11Z,14Z)); TG(16:1(9Z)/20:5(5Z,8Z,11Z,14Z,17Z)/22:2(13Z,16Z)); TG(16:1(9Z)/20:5(5Z,8Z,11Z,14Z,17Z)/22:4(7Z,10Z,13Z,16Z)); TG(16:1(9Z)/20:5(5Z,8Z,11Z,14Z,17Z)/22:5(4Z,7Z,10Z,13Z,16Z)); TG(16:1(9Z)/20:5(5Z,8Z,11Z,14Z,17Z)/18:3(9Z,12Z,15Z)); TG(16:1(9Z)/20:5(5Z,8Z,11Z,14Z,17Z)/18:4(6Z,9Z,12Z,15Z)); TG(16:1(9Z)/20:5(5Z,8Z,11Z,14Z,17Z)/20:4(8Z,11Z,14Z,17Z)); TG(16:1(9Z)/20:5(5Z,8Z,11Z,14Z,17Z)/20:5(5Z,8Z,11Z,14Z,17Z)); TG(16:1(9Z)/20:5(5Z,8Z,11Z,14Z,17Z)/22:5(7Z,10Z,13Z,16Z,19Z)); TG(16:1(9Z)/20:5(5Z,8Z,11Z,14Z,17Z)/22:6(4Z,7Z,10Z,13Z,16Z,19Z)); TG(16:1(9Z)/20:5(5Z,8Z,11Z,14Z,17Z)/O-18:0); TG(16:1(9Z)/22:5(7Z,10Z,13Z,16Z,19Z)/16:1(9Z)); TG(16:1(9Z)/22:5(7Z,10Z,13Z,16Z,19Z)/18:1(11Z)); TG(16:1(9Z)/22:5(7Z,10Z,13Z,16Z,19Z)/18:1(9Z)); TG(16:1(9Z)/22:5(7Z,10Z,13Z,16Z,19Z)/20:1(11Z)); TG(16:1(9Z)/22:5(7Z,10Z,13Z,16Z,19Z)/20:3(5Z,8Z,11Z)); TG(16:1(9Z)/22:5(7Z,10Z,13Z,16Z,19Z)/22:1(13Z)); TG(16:1(9Z)/22:5(7Z,10Z,13Z,16Z,19Z)/24:1(15Z)); TG(16:1(9Z)/22:5(7Z,10Z,13Z,16Z,19Z)/18:2(9Z,12Z)); TG(16:1(9Z)/22:5(7Z,10Z,13Z,16Z,19Z)/18:3(6Z,9Z,12Z)); TG(16:1(9Z)/22:5(7Z,10Z,13Z,16Z,19Z)/20:2n6); TG(16:1(9Z)/22:5(7Z,10Z,13Z,16Z,19Z)/20:3n6); TG(16:1(9Z)/22:5(7Z,10Z,13Z,16Z,19Z)/20:4(5Z,8Z,11Z,14Z)); TG(16:1(9Z)/22:5(7Z,10Z,13Z,16Z,19Z)/22:2(13Z,16Z)); TG(16:1(9Z)/22:5(7Z,10Z,13Z,16Z,19Z)/22:4(7Z,10Z,13Z,16Z)); TG(16:1(9Z)/22:5(7Z,10Z,13Z,16Z,19Z)/22:5(4Z,7Z,10Z,13Z,16Z)); TG(16:1(9Z)/22:5(7Z,10Z,13Z,16Z,19Z)/18:3(9Z,12Z,15Z)); TG(16:1(9Z)/22:5(7Z,10Z,13Z,16Z,19Z)/18:4(6Z,9Z,12Z,15Z)); TG(16:1(9Z)/22:5(7Z,10Z,13Z,16Z,19Z)/20:4(8Z,11Z,14Z,17Z)); TG(16:1(9Z)/22:5(7Z,10Z,13Z,16Z,19Z)/20:5(5Z,8Z,11Z,14Z,17Z)); TG(16:1(9Z)/22:5(7Z,10Z,13Z,16Z,19Z)/22:5(7Z,10Z,13Z,16Z,19Z)); TG(16:1(9Z)/22:5(7Z,10Z,13Z,16Z,19Z)/22:6(4Z,7Z,10Z,13Z,16Z,19Z)); TG(16:1(9Z)/22:5(7Z,10Z,13Z,16Z,19Z)/O-18:0); TG(16:1(9Z)/22:6(4Z,7Z,10Z,13Z,16Z,19Z)/16:1(9Z)); TG(16:1(9Z)/22:6(4Z,7Z,10Z,13Z,16Z,19Z)/18:1(11Z)); TG(16:1(9Z)/22:6(4Z,7Z,10Z,13Z,16Z,19Z)/18:1(9Z)); TG(16:1(9Z)/22:6(4Z,7Z,10Z,13Z,16Z,19Z)/20:1(11Z)); TG(16:1(9Z)/22:6(4Z,7Z,10Z,13Z,16Z,19Z)/20:3(5Z,8Z,11Z)); TG(16:1(9Z)/22:6(4Z,7Z,10Z,13Z,16Z,19Z)/22:1(13Z)); TG(16:1(9Z)/22:6(4Z,7Z,10Z,13Z,16Z,19Z)/24:1(15Z)); TG(16:1(9Z)/22:6(4Z,7Z,10Z,13Z,16Z,19Z)/18:2(9Z,12Z)); TG(16:1(9Z)/22:6(4Z,7Z,10Z,13Z,16Z,19Z)/18:3(6Z,9Z,12Z)); TG(16:1(9Z)/22:6(4Z,7Z,10Z,13Z,16Z,19Z)/20:2n6)